A KEGG organism pathway
Organism: Bifidobacterium breve S27 (Prokaryotes > Bacteria > Actinomycetota > Bifidobacterium)
Derived from the reference map by orthology, which does not show that the pathway is active here.

## Reactions
1-Hydroxymethylnaphthalene => 1-Naphthaldehyde. 1-Hydroxymethylnaphthalene + NAD+ <=> 1-Naphthaldehyde + NADH + H+ (R06917, EC 1.1.1.1). Catalysed by acetaldehyde dehydrogenase / alcohol dehydrogenase: adh2 (BS27_1626).
(2-Naphthyl)methanol => 2-Naphthaldehyde. (2-Naphthyl)methanol + NAD+ <=> 2-Naphthaldehyde + NADH + H+ (R06927, EC 1.1.1.1). Catalysed by acetaldehyde dehydrogenase / alcohol dehydrogenase: adh2.

This pathway is Naphthalene degradation - Bifidobacterium breve S27.
KEGG pathway bbrs00626
Class: Metabolism > Xenobiotics biodegradation and metabolism
